Anthocyanin biosynthesis in Ligilactobacillus salivarius
Subsystem of Lactobacillus salivarius ACS-116-V-Col5a (Tjmoutinho/Lactobacillus), a genome-scale metabolic model of Ligilactobacillus salivarius. It holds 6 reactions and 1 gene.
The model file names no subsystems; reactions are grouped by the subsystem or pathway that their identifiers have in BiGG, VMH, KEGG or MetaCyc, so a group may be only a fragment of its pathway.

reaction | equation | compartment | EC | gene rule | PMID
rxn07670_c: hydroxycinnamoyl-CoA:anthocyanidin 3,5-diglucoside 5-O-glucoside-6'''-O-hydroxycinnamoyltransferase | 4-Coumaroyl-CoA + Pelargonin <-> CoA + Pelargonidin 3-O-beta-D-glucoside 5-O-(6-coumaroyl-beta-D-glucoside) | cytosol | 2.3.1.153 | 768728_._4_._peg_._595 | -
rxn07721_c: hydroxycinnamoyl-CoA:anthocyanidin 3,5-diglucoside 5-O-glucoside-6'''-O-hydroxycinnamoyltransferase | Caffeoyl-CoA + Cyanin <-> CoA + Cyanidin 3-glucoside 5-caffeoylglucoside | cytosol | 2.3.1.153 | 768728_._4_._peg_._595 | -
rxn07734_c: hydroxycinnamoyl-CoA:anthocyanidin 3,5-diglucoside 5-O-glucoside-6'''-O-hydroxycinnamoyltransferase | Caffeoyl-CoA + Delphin <-> CoA + Delphinidin 3-glucoside 5-caffoyl-glucoside | cytosol | 2.3.1.153 | 768728_._4_._peg_._595 | -
rxn07673_c: hydroxycinnamoyl-CoA:anthocyanidin 3,5-diglucoside 5-O-glucoside-6'''-O-hydroxycinnamoyltransferase | 4-Coumaroyl-CoA + Delphin <-> CoA + Delphinidin 3-O-beta-D-glucoside 5-O-(6-coumaroyl-beta-D-glucoside) | cytosol | 2.3.1.153 | 768728_._4_._peg_._595 | -
rxn07720_c: hydroxycinnamoyl-CoA:anthocyanidin 3,5-diglucoside 5-O-glucoside-6'''-O-hydroxycinnamoyltransferase | Caffeoyl-CoA + Pelargonin <-> CoA + Pelargonidin 3-glucoside 5-caffeoylglucoside | cytosol | 2.3.1.153 | 768728_._4_._peg_._595 | -
rxn07672_c: hydroxycinnamoyl-CoA:anthocyanidin 3,5-diglucoside 5-O-glucoside-6'''-O-hydroxycinnamoyltransferase | 4-Coumaroyl-CoA + Cyanin <-> CoA + Cyanidin 3-O-beta-D-glucoside 5-O-(6-coumaroyl-beta-D-glucoside) | cytosol | 2.3.1.153 | 768728_._4_._peg_._595 | -